Model Exported from COBRA Toolbox (emilpaulitz/PCM): Valine, leucine and isoleucine biosynthesis
Organism: Arabidopsis thaliana
20 reactions and 37 genes.

1. L-threonine ammonia-lyase (2-oxobutanoate-forming) (R00996), EC 4.3.1.19
   L-Threonine => Ammonia + 2-Oxobutanoate  (chloroplast)
   Genes: LOC102583664 or LOC102592163 or LOC102594300 or TD
   Rhea 22108, 22109; KEGG R00996; MetaNetX MNXR104714

2. pyruvate:2-oxobutanoate acetaldehydetransferase (decarboxylating) (R08648), EC 2.2.1.6
   Pyruvate + 2 H+, proton + 2-Oxobutanoate => CO2, carbon dioxide + (S)-2-Aceto-2-hydroxybutanoate  (chloroplast)
   Genes: LOC102588606 or LOC102594064 or LOC102595762 or lcl_NW_006239025.1_prot_XP_006348357.1_12911 or lcl_NW_006239292.1_prot_XP_006361740.1_29614
   Rhea 27654, 27655; KEGG R08648; MetaNetX MNXR151587

3. (S)-2-Aceto-2-hydroxybutanoate:NADP+ oxidoreductase (isomerizing) (R05069), EC 1.1.1.86
   (S)-2-Aceto-2-hydroxybutanoate <=> (R)-3-Hydroxy-3-methyl-2-oxopentanoate  (chloroplast)
   Genes: LOC102595769 or LOC102601054 or lcl_NW_006239028.1_prot_XP_006348854.1_13471 or lcl_NW_006239040.1_prot_XP_006350031.1_14935
   Rhea 25404, 25405; KEGG R05069; MetaNetX MNXR191966

4. (R)-2,3-Dihydroxy-3-methylpentanoate:NADP+ oxidoreductase (isomerizing) (R05068), EC 1.1.1.86
   NADP+ + (R)-2,3-Dihydroxy-3-methylpentanoate <=> NADPH + H+, proton + (R)-3-Hydroxy-3-methyl-2-oxopentanoate  (chloroplast)
   Genes: LOC102595769 or LOC102601054 or lcl_NW_006239028.1_prot_XP_006348854.1_13471 or lcl_NW_006239040.1_prot_XP_006350031.1_14935
   KEGG R05068; MetaNetX MNXR188296

5. L-Isoleucine:2-oxoglutarate aminotransferase (R02199), EC 2.6.1.42
   alpha-Ketoglutarate, 2-Oxoglutarate + H+, proton + L-Isoleucine <=> Glutamate + (S)-3-Methyl-2-oxopentanoic acid  (chloroplast)
   Genes: BCAT-1
   Rhea 24801, 24802; KEGG R02199; MetaNetX MNXR198610

6. L-Leucine:2-oxoglutarate aminotransferase (R01090), EC 2.6.1.42
   alpha-Ketoglutarate, 2-Oxoglutarate + L-Leucine <=> Glutamate + 4-Methyl-2-oxopentanoate  (chloroplast)
   Genes: BCAT-1
   Rhea 18321, 18322; KEGG R01090; MetaNetX MNXR192685

7. L-Valine:2-oxoglutarate aminotransferase (R01214), EC 2.6.1.42
   alpha-Ketoglutarate, 2-Oxoglutarate + L-Valine <=> Glutamate + 3-Methyl-2-oxobutanoate  (chloroplast)
   Genes: BCAT-1
   Rhea 24813, 24814; KEGG R01214; MetaNetX MNXR96230

8. acetyl-CoA:3-methyl-2-oxobutanoate C-acetyltransferase (thioester-hydrolysing, carboxymethyl-forming); (R01213), EC 2.3.3.13
   H2O, water + [FA0705] CoA 2:0 [Acetyl coenzyme A] + 3-Methyl-2-oxobutanoate => CoA + H+, proton + alpha-Isopropylmalate  (chloroplast)
   Genes: LOC102578565 or LOC102593340 or LOC102601609
   Rhea 21524, 21525; KEGG R01213; MetaNetX MNXR188277

9. 2-Isopropylmalate hydro-lyase (R03968), EC 4.2.1.33
   2 H+, proton + alpha-Isopropylmalate <=> H2O, water + 2-Isopropylmaleate  (chloroplast)
   Genes: lcl_NW_006239697.1_prot_XP_006367458.1_36843 and lcl_NW_006239139.1_prot_XP_006356071.1_22533
   Rhea 16293, 16294; KEGG R03968; MetaNetX MNXR195472

10. 3-Isopropylmalate hydro-lyase (R04001), EC 4.2.1.33
   2 H+, proton + (2R,3S)-3-Isopropylmalate <=> H2O, water + 2-Isopropylmaleate  (chloroplast)
   Genes: lcl_NW_006239697.1_prot_XP_006367458.1_36843 and lcl_NW_006239139.1_prot_XP_006356071.1_22533
   Rhea 10676, 10677; KEGG R04001; MetaNetX MNXR195474

11. (R)-2,3-Dihydroxy-3-methylbutanoate hydro-lyase (R04441), EC 4.2.1.9
   (R)-2,3-dihydroxy-3-methylbutanoate <=> H2O, water + 3-Methyl-2-oxobutanoate  (chloroplast)
   Genes: LOC102603493 or LOC102606211 or lcl_NW_006239005.1_prot_XP_006346583.1_10636 or lcl_NW_006239032.1_prot_XP_006349441.1_14191
   Rhea 20936, 20937; KEGG R04441; MetaNetX MNXR97358

12. 2-methylmaleate hydratase; (R03898), EC 4.2.1.35
   H2O, water + 2-Methylmaleate => D-erythro-3-Methylmalate  (chloroplast)
   Genes: GRMZM5G840002_T02.CDS or GRMZM2G370852_T03.CDS or GRMZM2G010044_T01.CDS or GRMZM2G370852_T01.CDS or GRMZM5G840002_T03.CDS or GRMZM5G840002_T01.CDS
   Rhea 42424, 42425; KEGG R03898; MetaNetX MNXR153206
   Note: Evidence and GPR from Uniprot or BRENDA

13. (2R,3S)-3-methylmalate:NAD+ oxidoreductase (R00994), EC 1.1.1.85
   NADH + CO2, carbon dioxide + 2 H+, proton + 2-Oxobutanoate <=> NAD+ + D-erythro-3-Methylmalate  (chloroplast)
   Genes: IMD1 or IMD3 or IMD2
   Rhea 32715, 32716; KEGG R00994; MetaNetX MNXR106779

14. rxn05109 (R07399), EC 2.3.3.21
   H2O, water + Pyruvate + [FA0705] CoA 2:0 [Acetyl coenzyme A] + H+, proton => CoA + (R)-2-Methylmalate  (chloroplast)
   Genes: unknown gene
   Rhea 19045, 19046; KEGG R07399; MetaNetX MNXR149906
   Note: Evidence and GPR from Uniprot or BRENDA

15. (R)-2-methylmalate hydro-lyase (2-methylmaleate-forming) (R03896), EC 4.2.1.35
   (R)-2-Methylmalate => H2O, water + 2-Methylmaleate  (chloroplast)
   Genes: GRMZM5G840002_T02.CDS or GRMZM2G010044_T03.CDS or GRMZM2G370852_T01.CDS or GRMZM2G010044_T02.CDS or GRMZM2G370852_T03.CDS or GRMZM2G010044_T01.CDS or GRMZM2G010044_T04.CDS or GRMZM5G840002_T03.CDS or GRMZM5G840002_T01.CDS
   Rhea 22332, 22333; KEGG R03896; MetaNetX MNXR148444
   Note: Evidence and GPR from Uniprot or BRENDA

16. (2R,3S)-3-isopropylmalate:NAD+ oxidoreductase (R04426), EC 1.1.1.85
   NAD+ + H+, proton + (2R,3S)-3-Isopropylmalate => NADH + (2S)-2-Isopropyl-3-oxosuccinate  (chloroplast)
   Genes: LOC102586564 or lcl_NW_006238978.1_prot_XP_006344159.1_7616
   Rhea 10892, 10893; KEGG R04426; MetaNetX MNXR100878

17. 2-Oxo-4-methyl-3-carboxypentanoate decarboxylation (R01652), EC 1.1.1.85
   (2S)-2-Isopropyl-3-oxosuccinate => CO2, carbon dioxide + H+, proton + 4-Methyl-2-oxopentanoate  (chloroplast)
   Genes: LOC102586564 or lcl_NW_006238978.1_prot_XP_006344159.1_7616
   Rhea 25078, 25079; KEGG R01652; MetaNetX MNXR102180

18. (R)-2,3-Dihydroxy-3-methylbutanoate:NADP+ oxidoreductase (isomerizing) (R04440), EC 1.1.1.86
   NADP+ + (R)-2,3-dihydroxy-3-methylbutanoate <=> NADPH + H+, proton + 3-Hydroxy-3-methyl-2-oxobutanoic acid  (chloroplast)
   Genes: LOC102595769 or LOC102601054 or lcl_NW_006239028.1_prot_XP_006348854.1_13471 or lcl_NW_006239040.1_prot_XP_006350031.1_14935
   Rhea 31139, 31140; KEGG R04440; MetaNetX MNXR100904

19. AL synthase (ALS1_h), EC 2.2.1.6, 1.2.4.1
   Pyruvate + ThPP, Thiamine pyrophosphate + H+, proton => CO2, carbon dioxide + 2-(alpha-Hydroxyethyl)thiamine diphosphate  (chloroplast)
   Genes: lcl_NW_006239025.1_prot_XP_006348357.1_12911 or lcl_NW_006239292.1_prot_XP_006361740.1_29614
   KEGG R00014; MetaNetX MNXR102428

20. (R)-2,3-Dihydroxy-3-methylpentanoate hydro-lyase (R05070), EC 4.2.1.9
   (R)-2,3-Dihydroxy-3-methylpentanoate => H2O, water + (S)-3-Methyl-2-oxopentanoic acid  (chloroplast)
   Genes: LOC102603493 or LOC102606211 or lcl_NW_006239005.1_prot_XP_006346583.1_10636 or lcl_NW_006239032.1_prot_XP_006349441.1_14191
   Rhea 27694, 27695; KEGG R05070; MetaNetX MNXR198617

Genes: LOC102583664, LOC102592163, LOC102594300, TD, BCAT-1, LOC102578565, LOC102593340, LOC102601609, LOC102586564, lcl_NW_006238978.1_prot_XP_006344159.1_7616, lcl_NW_006239697.1_prot_XP_006367458.1_36843, lcl_NW_006239139.1_prot_XP_006356071.1_22533, LOC102595769, LOC102601054, lcl_NW_006239028.1_prot_XP_006348854.1_13471, lcl_NW_006239040.1_prot_XP_006350031.1_14935, LOC102603493, LOC102606211, lcl_NW_006239005.1_prot_XP_006346583.1_10636, lcl_NW_006239032.1_prot_XP_006349441.1_14191, LOC102588606, LOC102594064, LOC102595762, lcl_NW_006239025.1_prot_XP_006348357.1_12911, lcl_NW_006239292.1_prot_XP_006361740.1_29614, IMD1, IMD3, IMD2, GRMZM5G840002_T02.CDS, GRMZM2G010044_T03.CDS, GRMZM2G370852_T01.CDS, GRMZM2G010044_T02.CDS, GRMZM2G370852_T03.CDS, GRMZM2G010044_T01.CDS, GRMZM2G010044_T04.CDS, GRMZM5G840002_T03.CDS, GRMZM5G840002_T01.CDS